One subsystem of S1SBMLmodel (Benjamin-Reyes-S/MitoCore-curation-workflow), a genome-scale metabolic model of Homo sapiens: 10 reactions.

- Biomass [cytosol] -> Biomass [external]. Biomass MitoCore Biomass Sink, no gene assigned.
- Oxygen [external] -> Oxygen [cytosol]. O2t o2 transport (diffusion), no gene assigned.
- CO2 [external] <-> CO2 [cytosol]. CO2t CO2 transporter via diffusion, no gene assigned.
- HCO3- [external] <-> HCO3- [cytosol]. HCO3t MitoCore Bicarbonate diffusion, no gene assigned.
- D-Glucose [external] <-> D-Glucose [cytosol]. GLCt1r glucose transport, no gene assigned.
- Hexadecanoic acid [cytosol] -> Hexadecanoic acid [external]. HDCAtr fatty acid transport via diffusion, no gene assigned.
- Hexadecanoic acid [mitochondrion] -> Hexadecanoic acid [external]. HDCAtm MitoCore fatty acid accumulation - mitochondria, no gene assigned.
- H [cytosol] + (S)-Lactate [cytosol] -> H [external] + (S)-Lactate [external]. L LACt2r L-lactate reversible transport via proton symport, no gene assigned.
- H [external] + (R)-3-Hydroxybutanoate [external] -> H [cytosol] + (R)-3-Hydroxybutanoate [cytosol]. BHBt (R)-3-Hydroxybutanoate transport via H+ symport, no gene assigned. Closed in the default model.
- H [external] + Acetoacetate [external] -> H [cytosol] + Acetoacetate [cytosol]. ACACt2 acetoacetate transport via proton symport, no gene assigned. Closed in the default model.

Subsystem: Boundary conditions - core